One subsystem of SRR9220367.asm1 (Gibbons-Lab/2021_microbiome_course_data), a genome-scale metabolic model of an organism or community that the file does not name: 45 reactions and 28 genes.
The model file names no subsystems; reactions are grouped by the subsystem or pathway that their identifiers have in BiGG, VMH, KEGG or MetaCyc, so a group may be only a fragment of its pathway.

reaction | equation | compartment | EC | gene rule | PMID
Assumed Passive Diffusion into Extracellular Space | (R)-Propane-1,2-diol [cytosol] <=> (R)-Propane-1,2-diol [extracellular space] | several | - | - | -
L arabinitol transport via passive diffusion | L Arabinitol [extracellular space] <=> L Arabinitol [cytosol] | several | - | - | -
4 aminobutyrate reversible transport in via proton symport | 4-Aminobutanoate [extracellular space] + H+ [extracellular space] => 4-Aminobutanoate [cytosol] + H+ [cytosol] | several | - | k141_11_88 | -
Acetaldehyde reversible transport | Acetaldehyde [extracellular space] <=> Acetaldehyde [cytosol] | several | - | none (spontaneous) | -
N-acetyl-D-mannosamine transport via PTS | N-Acetyl-D-mannosamine [extracellular space] + Phosphoenolpyruvate [cytosol] => N-Acetyl-D-mannosamine 6-phosphate [cytosol] + Pyruvate [cytosol] | several | - | k141_15_154 | -
N-acetylneuraminate proton symport | N-Acetylneuraminate [extracellular space] + H+ [extracellular space] => N-Acetylneuraminate [cytosol] + H+ [cytosol] | several | - | k141_4_9 | -
2 oxoglutarate reversible transport via symport | 2-Oxoglutarate [extracellular space] + H+ [extracellular space] => 2-Oxoglutarate [cytosol] + H+ [cytosol] | several | - | k141_15_309 or k141_9_121 | -
L alanine reversible transport via proton symport | L-Alanine [extracellular space] + H+ [extracellular space] => L-Alanine [cytosol] + H+ [cytosol] | several | - | k141_15_57 | -
Alanine-Sodium symporter | L-Alanine [extracellular space] + Sodium [extracellular space] => L-Alanine [cytosol] + Sodium [cytosol] | several | - | k141_15_57 or k141_9_22 | -
L arganine reversible transport via proton symport | L-Arginine [extracellular space] + H+ [extracellular space] => L-Arginine [cytosol] + H+ [cytosol] | several | - | k141_11_88 or k141_9_22 | -
ARGtiDF | L-Arginine [extracellular space] <=> L-Arginine [cytosol] | several | - | k141_15_284 or k141_9_22 | -
Benzoate transport (diffusion) | Benzoate [extracellular space] <=> Benzoate [cytosol] | several | - | none (spontaneous) | -
CO2 transporter via diffusion | CO2 [extracellular space] <=> CO2 [cytosol] | several | - | none (spontaneous) | -
Deoxyribose transport via ABC system | ATP [cytosol] + Deoxyribose [extracellular space] + H2O [cytosol] => ADP [cytosol] + Deoxyribose [cytosol] + H+ [cytosol] + Phosphate [cytosol] | several | - | k141_9_138 and k141_9_139 and k141_9_141 | -
Ethanolamine transport via diffusion  extracellular | Ethanolamine [extracellular space] <=> Ethanolamine [cytosol] | several | - | - | -
Iron  II  transport | Fe2+ [extracellular space] => Fe2+ [cytosol] | several | - | k141_9_170 or k141_9_366 | -
Fructose transport via PEP:Pyr PTS (f6p generating) | D-Fructose [extracellular space] + Phosphoenolpyruvate [cytosol] => D-Fructose 6-phosphate [cytosol] + Pyruvate [cytosol] | several | - | k141_15_150 | -
Glycoaldehydye reversible transport | Glycolaldehyde [extracellular space] <=> Glycolaldehyde [cytosol] | several | - | - | -
Glyceraldehyde facilitated diffusion | D-Glyceraldehyde [extracellular space] <=> D-Glyceraldehyde [cytosol] | several | - | k141_11_36 | -
Glycolate transport via diffusion | Glycolate [extracellular space] <=> Glycolate [cytosol] | several | - | - | -
Glycerol transport via channel | Glycerol [cytosol] <=> Glycerol [extracellular space] | several | - | k141_11_36 | -
Glycine reversible transport via proton symport | Glycine [extracellular space] + H+ [extracellular space] => Glycine [cytosol] + H+ [cytosol] | several | - | k141_15_49 or k141_15_57 | -
Guanine reversible transport via proton symport | Guanine [extracellular space] + H+ [extracellular space] => Guanine [cytosol] + H+ [cytosol] | several | - | k141_15_270 | -
H2O transport via diffusion | H2O [extracellular space] <=> H2O [cytosol] | several | - | k141_11_36 (can also be spontaneous) | -
Hypoxanthine reversible transport via proton symport | H+ [extracellular space] + Hypoxanthine [extracellular space] => H+ [cytosol] + Hypoxanthine [cytosol] | several | - | k141_15_270 | -
Potassium reversible transport  via proton symport | H+ [extracellular space] + Potassium [extracellular space] => H+ [cytosol] + Potassium [cytosol] | several | - | k141_9_499 or k141_9_500 | -
L lysine reversible transport via proton symport | H+ [extracellular space] + L-Lysine [extracellular space] => H+ [cytosol] + L-Lysine [cytosol] | several | - | k141_11_88 | -
LYStiDF | L-Lysine [extracellular space] <=> L-Lysine [cytosol] | several | - | k141_11_88 or k141_15_284 or k141_9_22 | -
Maltotetraose transport via ABC system | ATP [cytosol] + H2O [cytosol] + Maltotetraose [extracellular space] => ADP [cytosol] + H+ [cytosol] + Maltotetraose [cytosol] + Phosphate [cytosol] | several | 3.6.3 | k141_14_29 and k141_14_30 | -
Maltose transport in via proton symport | H+ [extracellular space] + Maltose [extracellular space] => H+ [cytosol] + Maltose [cytosol] | several | - | k141_4_9 | -
D mannose transport in via proton symport | H+ [extracellular space] + D-Mannose [extracellular space] => H+ [cytosol] + D-Mannose [cytosol] | several | - | k141_4_9 | -
Sodium proton antiporter  HNA is 11 | H+ [extracellular space] + Sodium [cytosol] => H+ [cytosol] + Sodium [extracellular space] | several | - | k141_13_12 or k141_15_51 or k141_9_147 | -
Nicotinamide acid uptake | Nicotinamide [extracellular space] <=> Nicotinamide [cytosol] | several | - | - | -
Ammonia reversible transport | Ammonium [extracellular space] <=> Ammonium [cytosol] | several | - | k141_15_86 | -
Octadecenoate  n C181  transport in via uniport | Octadecenoate (n-C18:1) [extracellular space] <=> Octadecenoate (n-C18:1) [cytosol] | several | - | - | -
Ornithine transport via diffusion | Ornithine [extracellular space] <=> Ornithine [cytosol] | several | - | k141_15_284 or k141_9_22 | -
Orntithine reversible transport in via proton symport | H+ [extracellular space] + Ornithine [extracellular space] => H+ [cytosol] + Ornithine [cytosol] | several | - | k141_11_88 | -
Heme transport | Protoheme [extracellular space] <=> Protoheme [cytosol] | several | - | - | -
L proline reversible transport via proton symport | H+ [extracellular space] + L-Proline [extracellular space] => H+ [cytosol] + L-Proline [cytosol] | several | - | k141_15_49 or k141_25_24 or k141_9_121 | -
Na+/Proline-L symporter | Sodium [extracellular space] + L-Proline [extracellular space] => Sodium [cytosol] + L-Proline [cytosol] | several | - | k141_25_24 | -
Pyruvate transport in via proton symport | H+ [extracellular space] + Pyruvate [extracellular space] => H+ [cytosol] + Pyruvate [cytosol] | several | - | k141_17_45 | -
Spermidine transport in via proton antiport | H+ [extracellular space] + Spermidine [cytosol] => H+ [cytosol] + Spermidine [extracellular space] | several | - | - | -
Sucrose transport in via proton symport | H+ [extracellular space] + Sucrose [extracellular space] => H+ [cytosol] + Sucrose [cytosol] | several | - | k141_4_9 | -
Uracil transport via facilated diffusion | Uracil [extracellular space] <=> Uracil [cytosol] | several | - | k141_9_180 | -
Urea transport via facilitate diffusion | Urea [extracellular space] <=> Urea [cytosol] | several | - | k141_11_36 | -

Genes: k141_11_88, k141_15_154, k141_4_9, k141_15_309, k141_9_121, k141_15_57, k141_9_22, k141_15_284, k141_9_138, k141_9_139, k141_9_141, k141_9_170, k141_9_366, k141_15_150, k141_11_36, k141_15_49, k141_15_270, k141_9_499, k141_9_500, k141_14_29, k141_14_30, k141_13_12, k141_15_51, k141_9_147, k141_15_86, k141_25_24, k141_17_45, k141_9_180

Subsystem: Transport, extracellular